blankName (saracardoso/Metabolic_Models): Beta oxidation of odd-chain fatty acids (mitochondrial)
Organism: Homo sapiens
38 reactions and 12 genes.

- FAD + heneicosanoyl-CoA → (2E)-heneicosenoyl-CoA + FADH2 in the mitochondria. MAR03170 (EC 1.3.8.7, 1.3.8.8, 1.3.8.9, 1.3.99.-), encoded by ACADVL or ACADL or ACADM or ACAD9.
- (2E)-heneicosenoyl-CoA + H2O → 3-hydroxyheneicosanoyl-CoA in the mitochondria. MAR03171 (EC 4.2.1.17), encoded by HADHA and EHHADH and ECHS1.
- 3-hydroxyheneicosanoyl-CoA + NAD+ → 3-oxoheneicosanoyl-CoA + H+ + NADH in the mitochondria. MAR03172 (EC 1.1.1.35, 1.1.1.211), encoded by HSD17B10 and HADHA and HADH.
- 3-oxoheneicosanoyl-CoA + CoA → acetyl-CoA + nonadecanoyl-CoA in the mitochondria. MAR03173 (EC 2.3.1.16, 1.1.1.211), encoded by HADHA and HADHB and ACAA2.
- FAD + nonadecanoyl-CoA → (2E)-nonadecenoyl-CoA + FADH2 in the mitochondria. MAR03174 (EC 1.3.8.7, 1.3.8.8, 1.3.8.9, 1.3.99.-), encoded by ACADVL or ACADL or ACADM or ACAD9.
- (2E)-nonadecenoyl-CoA + H2O → 3-hydroxynonadecanoyl-CoA in the mitochondria. MAR03175 (EC 4.2.1.17), encoded by HADHA and EHHADH and ECHS1.
- 3-hydroxynonadecanoyl-CoA + NAD+ → 3-oxononadecanoyl-CoA + H+ + NADH in the mitochondria. MAR03176 (EC 1.1.1.35, 1.1.1.211), encoded by HSD17B10 and HADHA and HADH.
- 3-oxononadecanoyl-CoA + CoA → acetyl-CoA + heptadecanoyl-CoA in the mitochondria. MAR03177 (EC 2.3.1.16, 1.1.1.211), encoded by HADHA and HADHB and ACAA2.
- FAD + heptadecanoyl-CoA → (2E)-heptadecenoyl-CoA + FADH2 in the mitochondria. MAR03178 (EC 1.3.8.7, 1.3.8.8, 1.3.8.9, 1.3.99.-), encoded by ACADVL or ACADL or ACADM or ACAD9.
- (2E)-heptadecenoyl-CoA + H2O → 3-hydroxyheptadecanoyl-CoA in the mitochondria. MAR03179 (EC 4.2.1.17), encoded by HADHA and EHHADH and ECHS1.
- 3-hydroxyheptadecanoyl-CoA + NAD+ → 3-oxoheptadecanoyl-CoA + H+ + NADH in the mitochondria. MAR03180 (EC 1.1.1.35, 1.1.1.211), encoded by HSD17B10 and HADHA and HADH.
- 3-oxoheptadecanoyl-CoA + CoA → acetyl-CoA + pentadecanoyl-CoA in the mitochondria. MAR03181 (EC 2.3.1.16, 1.1.1.211), encoded by HADHA and HADHB and ACAA2.
- FAD + pentadecanoyl-CoA → (2E)-pentadecenoyl-CoA + FADH2 in the mitochondria. MAR03182 (EC 1.3.8.7, 1.3.8.8, 1.3.8.9, 1.3.99.-), encoded by ACADVL or ACADL or ACADM or ACAD9.
- (2E)-pentadecenoyl-CoA + H2O → 3-hydroxypentadecanoyl-CoA in the mitochondria. MAR03183 (EC 4.2.1.17), encoded by HADHA and EHHADH and ECHS1.
- 3-hydroxypentadecanoyl-CoA + NAD+ → 3-oxopentadecanoyl-CoA + H+ + NADH in the mitochondria. MAR03184 (EC 1.1.1.35, 1.1.1.211), encoded by HSD17B10 and HADHA and HADH.
- 3-oxopentadecanoyl-CoA + CoA → acetyl-CoA + tridecanoyl-CoA in the mitochondria. MAR03185 (EC 2.3.1.16, 1.1.1.211), encoded by HADHA and HADHB and ACAA2.
- FAD + tridecanoyl-CoA → (2E)-tridecenoyl-CoA + FADH2 in the mitochondria. MAR03186 (EC 1.3.8.7, 1.3.8.8, 1.3.8.9, 1.3.99.-), encoded by ACADVL or ACADL or ACADM or ACAD9.
- (2E)-tridecenoyl-CoA + H2O → 3-hydroxytridecanoyl-CoA in the mitochondria. MAR03187 (EC 4.2.1.17), encoded by HADHA and EHHADH and ECHS1.
- 3-hydroxytridecanoyl-CoA + NAD+ → 3-oxotridecanoyl-CoA + H+ + NADH in the mitochondria. MAR03188 (EC 1.1.1.35, 1.1.1.211), encoded by HSD17B10 and HADHA and HADH.
- 3-oxotridecanoyl-CoA + CoA → acetyl-CoA + undecanoyl-CoA in the mitochondria. MAR03189 (EC 2.3.1.16, 1.1.1.211), encoded by HADHA and HADHB and ACAA2.
- FAD + undecanoyl-CoA → (2E)-undecenoyl-CoA + FADH2 in the mitochondria. MAR03190 (EC 1.3.8.7, 1.3.99.-), encoded by ACADM or ACAD9.
- (2E)-undecenoyl-CoA + H2O → 3-hydroxyundecanoyl-CoA in the mitochondria. MAR03191 (EC 4.2.1.17), encoded by HADHA and EHHADH and ECHS1.
- 3-hydroxyundecanoyl-CoA + NAD+ → 3-oxoundecanoyl-CoA + H+ + NADH in the mitochondria. MAR03192 (EC 1.1.1.35, 1.1.1.211), encoded by HSD17B10 and HADHA and HADH.
- 3-oxoundecanoyl-CoA + CoA → acetyl-CoA + nonanoyl-CoA in the mitochondria. MAR03193 (EC 2.3.1.16, 1.1.1.211), encoded by HADHA and HADHB and ACAA2.
- FAD + nonanoyl-CoA → (2E)-nonenoyl-CoA + FADH2 in the mitochondria. MAR03194 (EC 1.3.8.7, 1.3.99.-), encoded by ACADM or ACAD9.
- (2E)-nonenoyl-CoA + H2O → 3-hydroxynonanoyl-CoA in the mitochondria. MAR03195 (EC 4.2.1.17), encoded by HADHA and EHHADH and ECHS1.
- 3-hydroxynonanoyl-CoA + NAD+ → 3-oxononanoyl-CoA + H+ + NADH in the mitochondria. MAR03196 (EC 1.1.1.35, 1.1.1.211), encoded by HSD17B10 and HADHA and HADH.
- 3-oxononanoyl-CoA + CoA → acetyl-CoA + heptanoyl-CoA in the mitochondria. MAR03197 (EC 2.3.1.16, 1.1.1.211), encoded by HADHA and HADHB and ACAA2.
- FAD + heptanoyl-CoA → (2E)-heptenoyl-CoA + FADH2 in the mitochondria. MAR03198 (EC 1.3.8.7, 1.3.99.-), encoded by ACADM or ACAD9.
- (2E)-heptenoyl-CoA + H2O → 3-hydroxyheptanoyl-CoA in the mitochondria. MAR03199 (EC 4.2.1.17), encoded by HADHA and EHHADH and ECHS1.
- 3-hydroxyheptanoyl-CoA + NAD+ → 3-oxoheptanoyl-CoA + H+ + NADH in the mitochondria. MAR03200 (EC 1.1.1.35, 1.1.1.211), encoded by HSD17B10 and HADHA and HADH.
- 3-oxoheptanoyl-CoA + CoA → acetyl-CoA + pentanoyl-CoA in the mitochondria. MAR03201 (EC 2.3.1.16, 1.1.1.211), encoded by HADHA and HADHB and ACAA2.
- FAD + pentanoyl-CoA → (2E)-pentenoyl-CoA + FADH2 in the mitochondria. MAR03202 (EC 1.3.8.5), encoded by ACADSB.
- (2E)-pentenoyl-CoA + H2O → 3-hydroxypentanoyl-CoA in the mitochondria. MAR03203 (EC 4.2.1.17), encoded by HADHA and EHHADH and ECHS1.
- 3-hydroxypentanoyl-CoA + NAD+ → 3-oxopentanoyl-CoA + H+ + NADH in the mitochondria. MAR03204 (EC 1.1.1.35, 1.1.1.211), encoded by HSD17B10 and HADHA and HADH.
- 3-oxopentanoyl-CoA + CoA → acetyl-CoA + propanoyl-CoA in the mitochondria. MAR03205 (EC 2.3.1.16, 1.1.1.211), encoded by HADHA and HADHB and ACAA2.
- (10Z)-heptadecenoyl-CoA + 7 CoA + 6 FAD + 7 H2O + 7 NAD+ → 7 acetyl-CoA + 6 FADH2 + 7 H+ + 7 NADH + propanoyl-CoA in the mitochondria. MAR03396, no gene assigned. Closed in the default model.
- 9-heptadecenoyl-CoA + 7 CoA + 6 FAD + 7 H2O + 7 NAD+ → 7 acetyl-CoA + 6 FADH2 + 7 H+ + 7 NADH + propanoyl-CoA in the mitochondria. MAR03397, no gene assigned. Closed in the default model.

Genes: ACADVL, ACADL, ACADM, ACAD9, HADHA, EHHADH, ECHS1, HSD17B10, HADH, HADHB, ACAA2, ACADSB